# Biosynthesis of ansamycins - Kitasatospora sp. NA04385
KEGG pathway kis01051
Organism: Kitasatospora sp. NA04385 (Prokaryotes > Bacteria > Actinomycetota > Kitasatospora)
Projected from a reference pathway through KEGG orthologs, so not all of it need apply to this organism.
Only part of this genome's gene assignments is listed here.
Class: Metabolism > Metabolism of terpenoids and polyketides

## Reactions
Aminofructose 6-phosphate => Iminoerythrose 4-phosphate. Aminofructose 6-phosphate + D-Ribose 5-phosphate <=> Iminoerythrose 4-phosphate + Sedoheptulose 7-phosphate (R06590, EC 2.2.1.1). Catalysed by transketolase: HUT16_25860, HUT16_36700.

## Other genes on the map
HUT16_33225: acyl carrier protein [K16025]
